Bifidobacterium_pseudocatenulatum (ChildrenGutMicrobialGEMs): Phenylalanine metabolism
Organism: Bifidobacterium pseudocatenulatum
3 reactions.

reaction | equation | compartment | EC | gene rule | PMID
rxn04750: (S)-3-hydroxyacyl-CoA:NAD+ oxidoreductase | NAD + (3S)-3-Hydroxyadipyl-CoA <-> H+ + NADH + 3-Oxoadipyl-CoA | cyrosol | 1.1.1.157 | - | -
rxn00171: acetaldehyde:NAD+ oxidoreductase (CoA-acetylating) | Acetaldehyde + CoA + NAD <-> H+ + Acetyl-CoA + NADH | cyrosol | 1.2.1.10 | - | -
rxn00493: L-Phenylalanine:2-oxoglutarate aminotransferase | 2-Oxoglutarate + L-Phenylalanine <-> L-Glutamate + Phenylpyruvate | cyrosol | 2.6.1.1 | - | -